formaldehyde oxidation I in an organism or community that the file does not name
Subsystem of ccme_p (ZOROLOLO/Chroococcidiopsis_GEM), a genome-scale metabolic model of an organism or community that the file does not name. It holds 9 reactions and 5 genes.

1. D-glucose-6-phosphate aldose-ketose-isomerase (rxn00558_c0), EC 5.3.1.9
   D-glucose-6-phosphate <-> D-fructose-6-phosphate  (cytosol)
   Genes: NZ_CP083761_1_4580

2. beta-D-Glucose 6-phosphate ketol-isomerase (rxn02380_c0), EC 5.3.1.9
   beta-D-Glucose 6-phosphate <-> D-fructose-6-phosphate  (cytosol)
   Genes: NZ_CP083761_1_4580

3. D-glucose-6-phosphate:NADP+ 1-oxidoreductase (rxn00604_c0), EC 1.1.1.49
   NADP + D-glucose-6-phosphate <-> H+ + NADPH + 6-phospho-D-glucono-1-5-lactone  (cytosol)
   Genes: NZ_CP083761_1_1249

4. 6-Phospho-D-glucono-1,5-lactone lactonohydrolase (rxn01476_c0), EC 3.1.1.31
   H2O + 6-phospho-D-glucono-1-5-lactone -> H+ + 6-Phospho-D-gluconate  (cytosol)
   Genes: NZ_CP083761_1_1936

5. rxn11040 (rxn11040_c0), EC 4.3.1.12
   NAD + 6-Phospho-D-gluconate -> CO2 + NADH + D-Ribulose5-phosphate  (cytosol)
   Genes: NZ_CP083761_1_19 or NZ_CP083761_1_2499

6. beta-D-Glucose-6-phosphate:NADP+ 1-oxoreductase (rxn01975_c0), EC 1.1.1.49
   NADP + beta-D-Glucose 6-phosphate <-> H+ + NADPH + 6-phospho-D-glucono-1-5-lactone  (cytosol)
   Genes: NZ_CP083761_1_1249

7. D-glucose-6-phosphate:NADP+ 1-oxidoreductase (rxn15072_c0), EC 1.1.1.49
   NADP + 6-O-phosphonato-alpha-D-glucopyranose <-> H+ + NADPH + 6-phospho-D-glucono-1-5-lactone  (cytosol)
   Genes: NZ_CP083761_1_1249

8. alpha-D-Glucose 6-phosphate ketol-isomerase (rxn01977_c0), EC 5.3.1.9
   D-glucose-6-phosphate <-> beta-D-Glucose 6-phosphate  (cytosol)
   Genes: NZ_CP083761_1_4580

9. alpha-D-Glucose 6-phosphate ketol-isomerase (rxn15364_c0), EC 5.3.1.9
   6-O-phosphonato-alpha-D-glucopyranose <-> 6-O-phosphonato-beta-D-fructofuranose  (cytosol)
   Genes: NZ_CP083761_1_4580

Genes: NZ_CP083761_1_4580, NZ_CP083761_1_1249, NZ_CP083761_1_1936, NZ_CP083761_1_19, NZ_CP083761_1_2499